One subsystem of 529507.6 (emmamglass/ProbioticsAndWomensHealth), a genome-scale metabolic model of Proteus mirabilis HI4320: 4 reactions and 8 genes.
The model file names no subsystems; reactions are grouped by the subsystem or pathway that their identifiers have in BiGG, VMH, KEGG or MetaCyc, so a group may be only a fragment of its pathway.
Identifiers like pmr:PMI1407 are KEGG genes, often of other species, which seem to stand in for this genome's matching genes.

reaction | equation | compartment | EC | gene rule | PMID
L-Aspartate 1-Carboxy-Lyase (Beta-Alanine-Forming) | L-Aspartate + H+ => beta-Alanine + CO2 | cytosol | 4.1.1.11, 4.1.1.15 | pmr:PMI1407 or pmr:PMI0194 | -
Pantoate:Beta-Alanine Ligase (Amp-Forming) | beta-Alanine + Pantoate + ATP => AMP + PAN + PPi + 2 H+ | cytosol | 6.3.2.1 | pmr:PMI0195 | -
3-aminopropanal:NAD+ oxidoreductase | 3-Aminopropanal + H2O + NAD <=> NADH + 2 H+ + beta-Alanine | cytosol | 1.2.1.-, 1.2.1.19, 1.2.1.3 | pmr:PMI2113 | -
3-Hydroxypropionyl-CoA hydro-lyase | 3-Hydroxypropanoyl-CoA <=> Acrylyl-CoA + H2O | cytosol | 4.2.1.116, 4.2.1.17 | pmr:PMI3550 or dex:HWD60_13890 or sen:SACE_5406 or pmr:PMI1807 | -

Subsystem: beta-Alanine metabolism